Phenylalanine metabolism in Mycolicibacterium iranicum
Subsystem of 912594.4 (emmamglass/ProbioticsAndWomensHealth), a genome-scale metabolic model of Mycolicibacterium iranicum. It holds 30 reactions and 119 genes.
The model file names no subsystems; reactions are grouped by the subsystem or pathway that their identifiers have in BiGG, VMH, KEGG or MetaCyc, so a group may be only a fragment of its pathway.
The model names genes by KEGG entries, such as mdu:MDUV_51180. These are probably homologs, not this organism's own genes.

- (3S)-3-Hydroxyadipyl-CoA + NAD <-> 3-Oxoadipyl-CoA + NADH + H+ in the cytosol. 3-Hydroxyadipyl-Coa Dehydrogenase (EC 1.1.1.157, 1.1.1.35), encoded by mdu:MDUV_51180 or mcb:Mycch_0580.
- Acetyl-CoA + Succinyl-CoA <-> 3-Oxoadipyl-CoA + CoA in the cytosol. Succinyl-CoA:acetyl-CoA C-acyltransferase (EC 2.3.1.-, 2.3.1.16, 2.3.1.174), encoded by mcb:Mycch_4001 or mvq:MYVA_1887 or mvq:MYVA_2524 or scz:ABE83_26465 or mauu:NCTC10437_03950 or mgi:Mflv_2025.
- (3S)-3-Hydroxyadipyl-CoA <-> 5-Carboxy-2-pentenoyl-CoA + H2O in the cytosol. 2,3-Dehydroadipyl-Coa Hydratase (EC 4.2.1.17), encoded by mdu:MDUV_51180 or mcht:MCHIJ_42380 or mdu:MDUV_10340 or mauu:NCTC10437_03833 or amyb:BKN51_05285 or msp:Mspyr1_46770 or mkn:MKAN_10100 or mauu:NCTC10437_01327 or mye:AB431_25730 or mauu:NCTC10437_00634 or mva:Mvan_1226 or mauu:NCTC10437_01053 or mva:Mvan_4851 or mvq:MYVA_4022 or msp:Mspyr1_14610 or sdf:ACG33_12435 or mgi:Mflv_1568 or mva:Mvan_4253 or mye:AB431_14425 or mdu:MDUV_10150 or mdu:MDUV_28980 or fri:FraEuI1c_5280 or mcb:Mycch_1731 or mva:Mvan_5216 or mcb:Mycch_3990 or stri:C7M71_000520 or mgi:Mflv_4354 or mrh:MycrhN_0130 or mva:Mvan_1272 or dex:HWD60_13890 or mvq:MYVA_1709 or mva:Mvan_5613 or mauu:NCTC10437_04408 or mvq:MYVA_4811 or mauu:NCTC10437_01941 or mauu:NCTC10437_02189 or dih:G7047_23800 or mcb:Mycch_2459.
- (5Z)-7-carboxy-3-oxohept-5-enoyl-CoA + CoA <-> Acetyl-CoA + 5-Carboxy-2-pentenoyl-CoA in the cytosol. 3-oxo-5,6-dehydrosuberyl-CoA thiolase (EC 2.3.1.16), encoded by maqu:Maq22A_1p36215 or nob:CW736_00950 or mva:Mvan_1985 or mdu:MDUV_29210 or paut:Pdca_50600 or aalg:AREALGSMS7_02917 or kphy:AOZ06_45495 or pseq:AD006_31960 or mrh:MycrhN_6186 or psuu:Psuf_001480 or shyd:CJD35_20755 or mdu:MDUV_10180 or tab:CIG75_18120 or mgi:Mflv_2902.
- NAD + CoA + Acetaldehyde <-> NADH + Acetyl-CoA + H+ in the cytosol. Acetaldehyde Dehydrogenase (Acetylating) (EC 1.2.1.10), encoded by mgro:FZ046_02635.
- 2-Oxepin-2(3H)-ylideneacetyl-CoA -> 2-(1,2-Epoxy-1,2-dihydrophenyl)acetyl-CoA in the cytosol. 2-(1,2-Epoxy-1,2-Dihydrophenyl)Acetyl-Coa Isomerase (EC 5.3.3.18), encoded by maqu:Maq22A_1p36215 or nob:CW736_00950 or mva:Mvan_1985 or mdu:MDUV_29210 or paut:Pdca_50600 or aalg:AREALGSMS7_02917 or kphy:AOZ06_45495 or pseq:AD006_31960 or mrh:MycrhN_6186 or psuu:Psuf_001480 or shyd:CJD35_20755 or mdu:MDUV_10180 or tab:CIG75_18120 or mgi:Mflv_2902.
- Caffeoyl-CoA + S-Adenosyl-L-methionine <-> Feruloyl-CoA + S-Adenosyl-homocysteine + H+ in the cytosol. Caffeoyl-CoA O-methyltransferase (EC 2.1.1.104), encoded by rrs:RoseRS_2965 or tco:Theco_1395 or mauu:NCTC10437_02575.
- Phenethylamine + H2O + O2 -> alpha-Tolualdehyde + NH3 + H2O2 in the cytosol. Aminephen-Rxn.P (EC 1.4.3.21, 1.4.3.4, 1.4.3.6), encoded by mauu:NCTC10437_03280 or mva:Mvan_1178 or mauu:NCTC10437_02070 or mauu:NCTC10437_01674 or mgi:Mflv_1230 or nja:NSJP_2584.
- H2O + NAD + alpha-Tolualdehyde <-> NADH + H+ + PACT in the cytosol. Aldehyde Dehydrogenase (Phenylacetaldehyde, Nad) (EC 1.2.1.39, 1.2.1.5), encoded by mter:4434518_03487.
- 2-Phenylacetamide + H2O + H+ <-> PACT + NH3 in the cytosol. 2-phenylacetamide amidohydrolase (EC 3.5.1.4), encoded by mauu:NCTC10437_02860 or fbt:D770_25305 or mauu:NCTC10437_02065 or mva:Mvan_3824 or mtem:GCE86_24145 or mrh:MycrhN_1728 or vei:Veis_0353 or lagg:B0E33_10030 or mvq:MYVA_1393.
- ATP + CoA + PACT -> PPi + AMP + 2 H+ + Phenylacetyl-CoA in the cytosol. Phenylacetate-Coa Ligase (EC 6.2.1.30), encoded by dwd:DSCW_47150 or dalk:DSCA_28400 or dba:Dbac_1405.
- 2 Chinone + Phenylacetyl-CoA + H2O <-> Phenylglyoxylyl-CoA + 2 Quinol in the cytosol. phenylacetyl-CoA:quinone oxidoreductase (EC 1.17.5.1), encoded by shd:SUTH_01621.
- H2O + Phenylglyoxylyl-CoA -> Benzoylformate + CoA + H+ in the cytosol. phenylglyoxylyl-CoA hydrolase (EC 3.1.2.25), encoded by shd:SUTH_01621.
- NADPH + O2 + H+ + Phenylacetyl-CoA -> H2O + NADP + 2-(1,2-Epoxy-1,2-dihydrophenyl)acetyl-CoA in the cytosol. Phenylacetyl-Coa:Oxygen Oxidoreductase (1,2-Epoxidizing) (EC 1.14.13.149), encoded by npn:JI59_20045 or pcp:JM49_06250 or siw:GH266_22775 or nca:Noca_3155 or aeb:C6I20_03080.
- H2O + Phenylacetyl-CoA -> 2-phenylacetate + CoA + H+ in the cytosol. R09840 (EC 3.1.2.-), encoded by sfd:USDA257_c18290 or mrh:MycrhN_4958 or mye:AB431_00465.
- NADH + H+ + alpha-Tolualdehyde <-> 2-phenylethanol + NAD in the cytosol. Phenylethylalcohol:NAD+ oxidoreductase (EC 1.1.1.1, 1.1.1.90), encoded by msp:Mspyr1_01060.
- NADH + O2 + H+ + (E)-Cinnamate -> cis-3-(3-Carboxyethenyl)-3,5-cyclohexadiene-1,2-diol + NAD in the cytosol. trans-Cinnamate,NADH:oxygen oxidoreductase (2,3-hydroxylating) (EC 1.14.12.19), encoded by mva:Mvan_1216 or mauu:NCTC10437_00929 or mmal:CKJ54_10365 or mva:Mvan_1290.
- Phenylpropanoate + NADH + O2 + H+ -> cis-3-(3-carboxyethyl)-3,5-cyclohexadiene-1,2-diol + NAD in the cytosol. 3-phenylpropanoate,NADH:oxygen oxidoreductase (2,3-hydroxylating) (EC 1.14.12.19), encoded by mva:Mvan_1216 or mauu:NCTC10437_00929 or mmal:CKJ54_10365 or mva:Mvan_1290.
- Hippurate + H2O <-> Benzoate + Glycine in the cytosol. N-Benzoylglycine amidohydrolase (EC 3.5.1.32), encoded by rtr:RTCIAT899_PC04550.
- L-Glutamate + Phenylpyruvate <-> 2-Oxoglutarate + L-Phenylalanine in the cytosol. Phenylalanine Transaminase (EC 2.6.1.1, 2.6.1.5, 2.6.1.57), encoded by mva:Mvan_2805 or thep:DYI95_001560 or mauu:NCTC10437_05368.
- O2 + L-Phenylalanine -> H2O + CO2 + 2-Phenylacetamide in the cytosol. L-Phenylalanine:Oxygen Oxidoreductase (Decarboxylating) (EC 1.11.1.21, 1.11.1.7, 1.13.12.9), encoded by myn:MyAD_01930 or mgro:FZ046_05340.
- Dihydro-3-coumaric acid + NADH + O2 + H+ -> 2,3-Dihydroxyphenylpropanoate + H2O + NAD in the cytosol. 3-(3-Hydroxyphenyl)Propanoate,Nadh:Oxygen Oxidoreductase (2-Hydroxylating) (EC 1.14.13.127), encoded by mgi:Mflv_2401 or stro:STRMOE7_03330 or srt:Srot_1726 or bgf:BC1003_2623 or mshg:MSG_03542.
- O2 + 2,3-Dihydroxyphenylpropanoate -> H+ + 2-Hydroxy-6-oxonona-2,4-diene-1,9-dioate in the cytosol. 2,3-dihydroxypheylpropionate 1,2-dioxygenase (EC 1.13.11.16), encoded by mvq:MYVA_4047.
- 2-Hydroxy-6-oxonona-2,4-diene-1,9-dioate + H2O -> Succinate + H+ + Oxopent-4-enoate in the cytosol. 2-Hydroxy-6-Oxonona-2,4-Diene-1,9-Dioate Succinylhydrolase (EC 3.7.1.-, 3.7.1.14), encoded by mgi:Mflv_2400 or age:AA314_01990 or tah:SU86_001130 or nml:Namu_1343 or msp:Mspyr1_19140.
- Oxopent-4-enoate + H2O <-> 4-Hydroxy-2-oxovalerate in the cytosol. 2-oxopent-4-enoate hydratase (EC 4.2.1.80), encoded by mauu:NCTC10437_05001 or mshg:MSG_03540.
- Pyruvate + Acetaldehyde <-> 4-Hydroxy-2-oxovalerate in the cytosol. 4-Hydroxy-2-Oxopentanoate Pyruvate-Lyase (Acetaldehyde-Forming) (EC 4.1.3.39), encoded by mauu:NCTC10437_04999.
- 3-Coumaric acid + NADH + O2 + H+ -> 2,3-dihydroxicinnamic acid + H2O + NAD in the cytosol. (2E)-3-(3-Hydroxyphenyl)Prop-2-Enoate,Nadh:Oxygen Oxidoreductase (2-Hydroxylating) (EC 1.14.13.127), encoded by mgi:Mflv_2401 or stro:STRMOE7_03330 or srt:Srot_1726 or bgf:BC1003_2623 or mshg:MSG_03542.
- O2 + 2,3-dihydroxicinnamic acid -> 2-Hydroxy-6-ketononatrienedioate + H+ in the cytosol. 2,3-dihydroxycinnamate 1,2-dioxygenase (EC 1.13.11.16), encoded by mvq:MYVA_4047.
- 2-Hydroxy-6-ketononatrienedioate + H2O -> H+ + Fumarate + Oxopent-4-enoate in the cytosol. 2-hydroxy-6-ketononotrienedioate hydrolase (EC 3.7.1.-, 3.7.1.14), encoded by mgi:Mflv_2400 or age:AA314_01990 or tah:SU86_001130 or nml:Namu_1343 or msp:Mspyr1_19140.
- O2 + Phenylpyruvate -> 2-Hydroxyphenylacetate + CO2 in the cytosol. Phenylpyruvate Dioxygenase (EC 1.13.11.27), encoded by myl:C3E77_01210 or leif:HF024_03835 or phl:KKY_2355.

Genes: mdu:MDUV_51180, mcb:Mycch_0580, mcht:MCHIJ_42380, mdu:MDUV_10340, mauu:NCTC10437_03833, amyb:BKN51_05285, msp:Mspyr1_46770, mkn:MKAN_10100, mauu:NCTC10437_01327, mye:AB431_25730, mauu:NCTC10437_00634, mva:Mvan_1226, mauu:NCTC10437_01053, mva:Mvan_4851, mvq:MYVA_4022, msp:Mspyr1_14610, sdf:ACG33_12435, mgi:Mflv_1568, mva:Mvan_4253, mye:AB431_14425, mdu:MDUV_10150, mdu:MDUV_28980, fri:FraEuI1c_5280, mcb:Mycch_1731, mva:Mvan_5216, mcb:Mycch_3990, stri:C7M71_000520, mgi:Mflv_4354, mrh:MycrhN_0130, mva:Mvan_1272, dex:HWD60_13890, mvq:MYVA_1709, mva:Mvan_5613, mauu:NCTC10437_04408, mvq:MYVA_4811, mauu:NCTC10437_01941, mauu:NCTC10437_02189, dih:G7047_23800, mcb:Mycch_2459, maqu:Maq22A_1p36215, nob:CW736_00950, mva:Mvan_1985, mdu:MDUV_29210, paut:Pdca_50600, aalg:AREALGSMS7_02917, kphy:AOZ06_45495, pseq:AD006_31960, mrh:MycrhN_6186, psuu:Psuf_001480, shyd:CJD35_20755, mdu:MDUV_10180, tab:CIG75_18120, mgi:Mflv_2902, mcb:Mycch_4001, mvq:MYVA_1887, mvq:MYVA_2524, scz:ABE83_26465, mauu:NCTC10437_03950, mgi:Mflv_2025, rrs:RoseRS_2965, tco:Theco_1395, mauu:NCTC10437_02575, mgi:Mflv_2400, age:AA314_01990, tah:SU86_001130, nml:Namu_1343, msp:Mspyr1_19140, mauu:NCTC10437_03280, mva:Mvan_1178, mauu:NCTC10437_02070, mauu:NCTC10437_01674, mgi:Mflv_1230, nja:NSJP_2584, shd:SUTH_01621, mva:Mvan_1216, mauu:NCTC10437_00929, mmal:CKJ54_10365, mva:Mvan_1290, rtr:RTCIAT899_PC04550, mva:Mvan_2805, thep:DYI95_001560, mauu:NCTC10437_05368, mauu:NCTC10437_02860, fbt:D770_25305, mauu:NCTC10437_02065, mva:Mvan_3824, mtem:GCE86_24145, mrh:MycrhN_1728, vei:Veis_0353, lagg:B0E33_10030, mvq:MYVA_1393, npn:JI59_20045, pcp:JM49_06250, siw:GH266_22775, nca:Noca_3155, aeb:C6I20_03080, mgi:Mflv_2401, stro:STRMOE7_03330, srt:Srot_1726, bgf:BC1003_2623, mshg:MSG_03542, dwd:DSCW_47150, dalk:DSCA_28400, dba:Dbac_1405, mter:4434518_03487, mauu:NCTC10437_05001, mshg:MSG_03540, myn:MyAD_01930, mgro:FZ046_05340, mgro:FZ046_02635, mvq:MYVA_4047, sfd:USDA257_c18290, mrh:MycrhN_4958, mye:AB431_00465, msp:Mspyr1_01060, myl:C3E77_01210, leif:HF024_03835, phl:KKY_2355, mauu:NCTC10437_04999